A KEGG organism pathway
Organism: Thermotoga maritima Tma200 (Prokaryotes > Bacteria > Thermotogota > Thermotoga)
Genes are placed on KEGG's reference pathway by orthology. The organism may not use every step.

Reactions:
- NADP+ => NADPH. Isocitrate + NADP+ <=> 2-Oxoglutarate + CO2 + NADPH + H+ (R00267, EC 1.1.1.42). Catalysed by isocitrate dehydrogenase: THMC_1172.
- NADP+ => NADPH. 6-Phospho-D-gluconate + NADP+ <=> D-Ribulose 5-phosphate + CO2 + NADPH + H+ (R01528, EC 1.1.1.44). Catalysed by 6-phosphogluconate dehydrogenase: THMC_0444.
- NADP+ => NADPH. beta-D-Glucose 6-phosphate + NADP+ <=> D-Glucono-1,5-lactone 6-phosphate + NADPH + H+ (R02736, EC 1.1.1.363, 1.1.1.49). Catalysed by glucose-6-phosphate 1-dehydrogenase: THMC_1179.
- L-Ornithine => Putrescine. L-Ornithine <=> Putrescine + CO2 (R00670, EC 4.1.1.17). Catalysed by ornithine decarboxylase: THMC_1923.
- Putrescine => Spermidine. S-Adenosylmethioninamine + Putrescine <=> 5'-Methylthioadenosine + Spermidine (R01920, EC 2.5.1.16). Catalysed by spermidine synthase: THMC_0669.
- Cadaverine => Aminopropylcadaverine. S-Adenosylmethioninamine + Cadaverine <=> 5'-Methylthioadenosine + Aminopropylcadaverine (R08359, EC 2.5.1.16). Catalysed by spermidine synthase: THMC_0669.

This pathway is Glutathione metabolism - Thermotoga maritima Tma200.
KEGG pathway tmx00480
Class: Metabolism > Metabolism of other amino acids
